Pseudomonas_SEED_model (gregmedlock/psy_recon): Methane metabolism
Organism: an organism or community that the file does not name
4 reactions and 5 genes.
The model file names no subsystems; reactions are grouped by the subsystem or pathway that their identifiers have in BiGG, VMH, KEGG or MetaCyc, so a group may be only a fragment of its pathway.

- NAD + S-(Hydroxymethyl)glutathione <-> NADH + H+ + S-Formylglutathione in the cytosol_0. S-(hydroxymethyl)glutathione dehydrogenase (EC 1.-.-.-, 1.1.1.284), encoded by AAO55078.1.
- H2O + D-fructose-1,6-bisphosphate -> Phosphate + D-fructose-6-phosphate in the cytosol_0. D-Fructose-1,6-bisphosphate 1-phosphohydrolase (EC 3.1.3.11), encoded by AAO58594.1 or AAO53740.1.
- D-arabino-6-Phospho-hex-3-ulose <-> D-fructose-6-phosphate in the cytosol_0. D arabino hex 3 ulose 6 phosphate isomerase (EC 5.3.1.27), encoded by AAO56494.1.
- D-fructose-1,6-bisphosphate <-> Glycerone-phosphate + Glyceraldehyde3-phosphate in the cytosol_0. D fructose 1 6 bisphosphate D glyceraldehyde 3 phosphate lyase glycerone phosphate forming (EC 4.1.2.13), encoded by AAO53934.1.